Pyrimidine catabolism in Streptococcus pneumoniae GA44128
Subsystem of AGORA2 Streptococcus pneumoniae GA44128, a genome-scale metabolic model of Streptococcus pneumoniae GA44128, version 2.01. It holds 7 reactions and 7 genes.

1. DCMP Deaminase (DCMPDA), EC 3.5.4.12
   dCMP + H2O + H+ ⇌ dUMP + Ammonium  (cytosol)
   Genes: CN71_RS06785

2. Deoxycytidine Deaminase (DCYTD), EC 3.5.4.5
   Deoxycytidine + H2O + H+ → Deoxyuridine + Ammonium  (cytosol)
   Genes: CN71_RS07475

3. NAD dependent dihydoorotic acid dehydrogenase (DHORDnad)
   (S)-dihydroorotate + NAD+ → H+ + NADH + Orotate  (cytosol)
   Genes: 760820.3.992_10.peg or 760820.3.993_11.peg

4. DUTP Diphosphatase (DUTPDP), EC 3.6.1.-, 3.6.1.23, 3.6.1.9
   dUTP + H2O → dUMP + H+ + Diphosphate  (cytosol)
   Genes: CN71_RS03335

5. Cytidine Deaminase (CYTD), EC 3.5.4.5
   Cytidine + H2O + H+ → Ammonium + Uridine  (cytosol)
   Genes: CN71_RS07475

6. Pyrimidine-Nucleoside Phosphorylase (Uracil) (PYNP2r), EC 2.4.2.2, 2.4.2.3
   phosphate + Uridine ⇌ alpha-D-Ribose 1-phosphate + uracil  (cytosol)
   Genes: CN71_RS07465 or CN71_RS03595

7. pyrimidine nucleoside phosphorylase cytosine (PYNP1r), EC 2.4.2.2
   cytosine + alpha-D-Ribose 1-phosphate ⇌ Cytidine + phosphate  (cytosol)
   Genes: CN71_RS07465